One subsystem of 1261068.4 (emmamglass/Gardnerella_Pangenome), a genome-scale metabolic model of Gardnerella vaginalis JCP8151B: 36 reactions and 50 genes.
The model file names no subsystems; reactions are grouped by the subsystem or pathway that their identifiers have in BiGG, VMH, KEGG or MetaCyc, so a group may be only a fragment of its pathway.
Identifiers like gvh:HMPREF9231_0826 are KEGG genes, often of other species, which seem to stand in for this genome's matching genes.

- PPi → dCTP in the cytosol. Deoxycytidine Triphosphate:Dna Deoxynucleotidyltransferase (Dna-Directed) (EC 2.7.7.7), encoded by gvh:HMPREF9231_0826 or gvh:HMPREF9231_0002 or gvh:HMPREF9231_0991 or lsj:LSJ_0813c or sti:Sthe_0940 or stek:AXG53_12625 or gvg:HMPREF0421_21184 or sphd:HY78_02190 or gvg:HMPREF0421_20044 or hho:HydHO_0530 or gvg:HMPREF0421_20519.
- H2O + H+ + dCTP ⇌ dUTP + NH3 in the cytosol. Dctp Deaminase (EC 3.5.4.13), encoded by gvh:HMPREF9231_0072.
- H2O + dUTP → dUMP + PPi + 2 H+ in the cytosol. Dutp Pyrophosphatase (EC 3.6.1.19, 3.6.1.23), encoded by cst:CLOST_0588 or gvg:HMPREF0421_20624 or gvh:HMPREF9231_1158.
- ATP + H+ + dUMP ⇌ ADP + dUDP in the cytosol. ATP:dUMP phosphotransferase (EC 2.7.4.4, 2.7.4.9), encoded by gvg:HMPREF0421_20269.
- trdrd + UDP ⇌ dUDP + trdox + H2O in the cytosol. 2'-Deoxyuridine 5'-diphosphate:oxidized-thioredoxin (EC 1.17.4.1), encoded by gvg:HMPREF0421_21332 or gvg:HMPREF0421_21333 or mev:Metev_0772 or jpo:G7058_09485.
- CDP + trdrd ⇌ dCDP + H2O + trdox in the cytosol. 2'-Deoxycytidine diphosphate:oxidized-thioredoxin 2'-oxidoreductase (EC 1.17.4.1), encoded by gvg:HMPREF0421_21332 or gvg:HMPREF0421_21333 or mev:Metev_0772 or jpo:G7058_09485.
- dCMP + ATP + H+ ⇌ ADP + dCDP in the cytosol. Cytidylate Kinase (EC 2.7.4.14, 2.7.4.25), encoded by ske:Sked_19860.
- NADPH + H+ + trdox ⇌ NADP + trdrd in the cytosol. Thioredoxin Reductase (Nadph) (EC 1.6.4.5, 1.8.1.9), encoded by tsm:ASU32_13775 or psyh:D0S48_18060 or gvg:HMPREF0421_20118 or cmr:Cycma_1744.
- 5-10-Methylenetetrahydrofolate + dUMP → Dihydrofolate + dTMP in the cytosol. 5,10-Methylenetetrahydrofolate:dUMP C-methyltransferase (EC 2.1.1.45), encoded by gvg:HMPREF0421_20547.
- dTMP + ATP + H+ ⇌ dTDP + ADP in the cytosol. Thymidylate Kinase (EC 2.7.4.12, 2.7.4.13, 2.7.4.9), encoded by gvg:HMPREF0421_20269.
- H2O + dTMP → Thymidine + Phosphate in the cytosol. 5'-nucleotidase (dTMP) (EC 3.1.3.35, 3.1.3.5), encoded by bih:BIP78_1623.
- H2O + dUMP → Phosphate + Deoxyuridine in the cytosol. 5'-Nucleotidase (Dump) (EC 3.1.3.5), encoded by bih:BIP78_1623.
- Deoxyuridine + Phosphate ⇌ deoxyribose-1-phosphate + Uracil in the cytosol. deoxyuridine:orthophosphate 2-deoxy-D-ribosyltransferase (EC 2.4.2.1, 2.4.2.23, 2.4.2.3), encoded by psyt:DSAG12_03462.
- Uracil + PRPP → UMP + PPi + H+ in the cytosol. UMP diphosphorylase (EC 2.4.2.9), encoded by gvg:HMPREF0421_20089.
- ATP + H+ + UMP ⇌ ADP + UDP in the cytosol. Ump Kinase (EC 2.7.4.14, 2.7.4.22, 2.7.4.4), encoded by gvg:HMPREF0421_20809 or ske:Sked_19860.
- H2O + UMP → Phosphate + Uridine in the cytosol. Rxnqt-4150 (EC 3.1.3.5), encoded by bih:BIP78_1623.
- Uridine + Phosphate ⇌ Uracil + Ribose 1-phosphate in the cytosol. Uridine:Phosphate Alpha-D-Ribosyltransferase (EC 2.4.2.2, 2.4.2.3), encoded by psyt:DSAG12_03462.
- PPi → TTP in the cytosol. Deoxythymidine Triphosphate:Dna Deoxynucleotidyltransferase (Dna-Directed) (EC 2.7.7.7), encoded by gvh:HMPREF9231_0826 or gvh:HMPREF9231_0002 or gvh:HMPREF9231_0991 or lsj:LSJ_0813c or sti:Sthe_0940 or stek:AXG53_12625 or gvg:HMPREF0421_21184 or sphd:HY78_02190 or gvg:HMPREF0421_20044 or hho:HydHO_0530 or gvg:HMPREF0421_20519.
- PPi → UTP in the cytosol. UTP:RNA uridylyltransferase (EC 2.7.7.48, 2.7.7.52, 2.7.7.6), encoded by gvh:HMPREF9231_0803 or gvg:HMPREF0421_21209 or gvg:HMPREF0421_21258 or gvg:HMPREF0421_21208.
- H2O + CTP + H+ ⇌ NH3 + UTP in the cytosol. CTP aminohydrolase (EC 3.5.4.13), encoded by gvh:HMPREF9231_0072.
- H2O + ATP + L-Glutamine + UTP → ADP + Phosphate + L-Glutamate + CTP + 2 H+ in the cytosol. CTP synthase (EC 6.3.4.2), encoded by gvg:HMPREF0421_21084.
- ATP + NH3 + UTP → ADP + Phosphate + CTP + 2 H+ in the cytosol. Utp:Ammonia Ligase (Adp-Forming) (EC 6.3.4.2), encoded by gvg:HMPREF0421_21084.
- PPi → CTP in the cytosol. Ctp:Rna Cytidylyltransferase (Dna-Directed) (EC 2.7.7.48, 2.7.7.6), encoded by gvh:HMPREF9231_0803 or gvg:HMPREF0421_21209 or gvg:HMPREF0421_21258 or gvg:HMPREF0421_21208.
- Orotidylic acid + PPi + H+ ⇌ Orotate + PRPP in the cytosol. OPRT (EC 2.4.2.10), encoded by bla:BLA_0674 or gva:HMPREF0424_0921.
- S-Dihydroorotate + Chinone ⇌ Quinol + Orotate in the cytosol. (S)-dihydroorotate:quinone oxidoreductase (EC 1.3.5.2), encoded by gvh:HMPREF9231_1161.
- NAD + S-Dihydroorotate ⇌ NADH + H+ + Orotate in the cytosol. (S)-Dihydroorotate:Nad+ Oxidoreductase (EC 1.3.1.14, 1.3.3.2), encoded by gvg:HMPREF0421_20752 or tsu:Tresu_2513.
- Pseudouridine + ATP ⇌ Pseudouridine 5'-phosphate + ADP + H+ in the cytosol. ATP:pseudouridine 5'-phosphotransferase (EC 2.7.1.83), encoded by gvg:HMPREF0421_21148.
- H2O + CMP ⇌ Cytosine + alpha-D-Ribose 5-phosphate in the cytosol. Cytidine-5'-Monophosphate Phosphoribohydrolase (EC 3.2.2.10), encoded by prag:EKN56_03970.
- UppppU + H2O → UTP + H+ + UMP in the cytosol. P1,P4-Bis(5'-Uridyl)-Tetraphosphate Uridylohydrolase (EC 3.6.1.17), encoded by pas:Pars_2202.
- H+ + Orotidylic acid → CO2 + UMP in the cytosol. ODCase (EC 4.1.1.23), encoded by gvh:HMPREF9231_0805 or gvg:HMPREF0421_20750.
- H2O + 2 ATP + L-Glutamine + H2CO3 → 2 ADP + Phosphate + L-Glutamate + 2 H+ + Carbamoylphosphate in the cytosol. CARBPSYN-RXN (EC 6.3.5.5), encoded by haxi:HAALTHF_04080n or gvg:HMPREF0421_20757 or gvg:HMPREF0421_20758.
- Carbamoylphosphate + L-Aspartate → N-Carbamoyl-L-aspartate + Phosphate + H+ in the cytosol. ASPCARBTRANS-RXN (EC 2.1.3.2), encoded by gvg:HMPREF0421_20748.
- H+ + N-Carbamoyl-L-aspartate ⇌ H2O + S-Dihydroorotate in the cytosol. Dihydroorotase (EC 3.5.2.3), encoded by gvg:HMPREF0421_20749.
- ATP + CMP + H+ ⇌ ADP + CDP in the cytosol. Cytidylate Kinase (EC 2.7.4.14, 2.7.4.25), encoded by ske:Sked_19860.
- H2O + dCMP → Deoxycytidine + Phosphate in the cytosol. 5'-Nucleotidase (Dcmp) (EC 3.1.3.-, 3.1.3.5), encoded by bih:BIP78_1623.
- H2O + CMP → Cytidine + Phosphate in the cytosol. Cytidine-5'-Monophosphate Phosphohydrolase (EC 3.1.3.5, 3.1.3.91), encoded by bih:BIP78_1623.

Genes: gvh:HMPREF9231_0826, gvh:HMPREF9231_0002, gvh:HMPREF9231_0991, lsj:LSJ_0813c, sti:Sthe_0940, stek:AXG53_12625, gvg:HMPREF0421_21184, sphd:HY78_02190, gvg:HMPREF0421_20044, hho:HydHO_0530, gvg:HMPREF0421_20519, gvh:HMPREF9231_0803, gvg:HMPREF0421_21209, gvg:HMPREF0421_21258, gvg:HMPREF0421_21208, gvg:HMPREF0421_20089, gvh:HMPREF9231_0072, gvg:HMPREF0421_20748, cst:CLOST_0588, gvg:HMPREF0421_20624, gvh:HMPREF9231_1158, bla:BLA_0674, gva:HMPREF0424_0921, gvg:HMPREF0421_21148, gvh:HMPREF9231_1161, gvg:HMPREF0421_20749, gvg:HMPREF0421_21332, gvg:HMPREF0421_21333, mev:Metev_0772, jpo:G7058_09485, psyt:DSAG12_03462, prag:EKN56_03970, gvg:HMPREF0421_20809, ske:Sked_19860, tsm:ASU32_13775, psyh:D0S48_18060, gvg:HMPREF0421_20118, cmr:Cycma_1744, gvg:HMPREF0421_20752, tsu:Tresu_2513, gvg:HMPREF0421_20269, pas:Pars_2202, gvh:HMPREF9231_0805, gvg:HMPREF0421_20750, gvg:HMPREF0421_20547, haxi:HAALTHF_04080n, gvg:HMPREF0421_20757, gvg:HMPREF0421_20758, gvg:HMPREF0421_21084, bih:BIP78_1623

Subsystem: Pyrimidine metabolism